Pantothenate and CoA biosynthesis in Pseudomonas aeruginosa B136-33
Subsystem of Path2Models BMID000000142594, a genome-scale metabolic model of Pseudomonas aeruginosa B136-33. It holds 19 reactions and 21 genes.
The model assigns no subsystems; reactions are grouped by the KEGG pathway of their KEGG reaction, so a group may be only a fragment of its pathway. Arrows are two-way because the pipeline did not curate directions.

reaction | equation | compartment | EC | gene rule | PMID
5,6-Dihydrouracil amidohydrolase | H2O + 5,6-dihydrouracil <=> H(+) + N-carbamoyl-beta-alaninate | intracellular | 3.5.2.2 | G655_02245 | -
pyruvate:pyruvate acetaldehydetransferase (decarboxylating) | H(+) + 2 pyruvate <=> CO(2) + 2-acetyllactate | intracellular | 2.2.1.6, 4.1.3.18 | G655_03780 or G655_14925 or G655_18130 or G655_24755 or G655_24760 | -
2,3-Dihydroxy-3-methylbutanoate:NADP+ oxidoreductase (isomerizing) | H(+) + 2-acetyllactate + NADPH <=> NADP(+) + 2,3-dihydroxy-3-methylbutanoate | intracellular | 1.1.1.86 | G655_24750 | -
2,3-Dihydroxy-3-methylbutanoate hydro-lyase | 2,3-dihydroxy-3-methylbutanoate <=> H2O + 3-methyl-2-oxobutanoate | intracellular | 4.2.1.9 | G655_01790 | -
L-Valine:2-oxoglutarate aminotransferase | 3-methyl-2-oxobutanoate + L-glutamate <=> L-valine zwitterion + 2-oxoglutarate | intracellular | 2.6.1.42, 2.6.1.6 | G655_26415 or G655_07625 or G655_10665 | -
5,10-Methylenetetrahydrofolate:3-methyl-2-oxobutanoate hydroxymethyltransferase | (6R)-5,10-methylenetetrahydrofolate + H2O + 3-methyl-2-oxobutanoate <=> (6S)-5,6,7,8-tetrahydrofolate + 2-dehydropantoate | intracellular | 2.1.2.11 | G655_17220 or G655_24925 | -
(R)-Pantoate:NADP+ 2-oxidoreductase | H(+) + NADPH + 2-dehydropantoate <=> NADP(+) + (R)-pantoate | intracellular | 1.1.1.169 | G655_16410 or G655_22615 | -
(R)-Pantoate:beta-alanine ligase (AMP-forming) | H(+) + diphosphate(3-) + AMP + (R)-pantothenate <=> beta-alanine zwitterion + ATP + (R)-pantoate | intracellular | 6.3.2.1 | G655_24930 | -
L-aspartate 1-carboxy-lyase (beta-alanine-forming) | H(+) + L-aspartate(1-) <=> CO(2) + beta-alanine zwitterion | intracellular | 4.1.1.11, 4.1.1.15 | G655_24935 | -
Pantothenate amidohydrolase | H2O + (R)-pantothenate <=> beta-alanine zwitterion + (R)-pantoate | intracellular | 3.5.1.22 | G655_24930 | -
N-[(R)-4'-Phosphopantothenoyl]-L-cysteine carboxy-lyase | H(+) + N-[(R)-4-phosphonatopantothenoyl]-L-cysteinate <=> CO(2) + D-pantetheine 4'-phosphate | intracellular | 4.1.1.36 | G655_28000 | -
ATP:pantothenate 4'-phosphotransferase | H(+) + D-pantetheine 4'-phosphate + ADP <=> pantetheine + ATP | intracellular | 2.7.1.33, 2.7.1.34 | G655_03305 | -
ATP:pantetheine-4'-phosphate adenylyltransferase | H(+) + ATP + D-pantetheine 4'-phosphate <=> diphosphate(3-) + 3'-dephospho-CoA(2-) | intracellular | 2.7.7.3 | G655_01845 | -
ATP:dephospho-CoA 3'-phosphotransferase | H(+) + CoA + ADP <=> ATP + 3'-dephospho-CoA(2-) | intracellular | 2.7.1.24 | G655_23280 | -
Dephospho-CoA nucleotidohydrolase | H2O + 3'-dephospho-CoA(2-) <=> 2 H(+) + AMP + D-pantetheine 4'-phosphate | intracellular | 3.6.1.9 | G655_01845 | -
(R)-4'-Phosphopantothenate:L-cysteine ligase | H(+) + diphosphate(3-) + AMP + N-[(R)-4-phosphonatopantothenoyl]-L-cysteinate <=> ATP + (R)-4'-phosphopantothenate + L-cysteine zwitterion | intracellular | 6.3.2.5 | G655_28000 | -
(R)-4'-Phosphopantothenate:L-cysteine ligase | (R)-4'-phosphopantothenate + L-cysteine zwitterion + CTP(3-) <=> H(+) + diphosphate(3-) + CMP + N-[(R)-4-phosphonatopantothenoyl]-L-cysteinate | intracellular | 6.3.2.5 | G655_28000 | -
ATP:pantothenate 4'-phosphotransferase | H(+) + N-[(R)-4-phosphonatopantothenoyl]-L-cysteinate + ADP <=> ATP + N-[(R)-pantothenoyl]-L-cysteinate | intracellular | 2.7.1.33 | G655_03305 | -
ATP:pantothenate 4'-phosphotransferase | H(+) + (R)-4'-phosphopantothenate + ADP <=> ATP + (R)-pantothenate | intracellular | 2.7.1.33 | G655_03305 | -